One subsystem of EMBL GEMs Acaryochloris marina MBIC11017, a genome-scale metabolic model of Acaryochloris marina MBIC11017: 5 reactions and 2 genes.
The model file names no subsystems; reactions are grouped by the subsystem or pathway that their identifiers have in BiGG, VMH, KEGG or MetaCyc, so a group may be only a fragment of its pathway.

reaction | equation | compartment | EC | gene rule | PMID
4 hydroxyphenylacetate 3 monooxygenase FADH2 | FADH2 + O2 + 4-Hydroxyphenylacetate => FAD + H2O + 3-4-Dihydroxyphenylacetate | cytosol | 1.14.14.9 | - | -
3 4 dihydroxyphenylacetate 2 3 dioxygenase | O2 + 3-4-Dihydroxyphenylacetate => H+ + 2-Hydroxy-5-carboxymethylmuconate-Semialdehyde | cytosol | 1.13.11.15 | - | -
5 carboxy 2 oxohept 3 enedioate decarboxylation | H+ + 5-Carboxy-2-oxohept-3-enedioate => CO2 + 2-Hydroxyhepta-2-4-dienedioate | cytosol | - | - | -
2hh24dd hydratase | H2O + 2-Hydroxyhepta-2-4-dienedioate => 4-Hydroxy-2-ketopimelate | cytosol | - | WP_012162444.1 | -
4h2kpi Lyase | 4-Hydroxy-2-ketopimelate => Pyruvate + Succinic semialdehyde | cytosol | 4.1.2.52 | WP_012160737.1 | -

Genes: WP_012162444.1, WP_012160737.1

Subsystem: 4 hydroxyphenylacetate catabolism